Valine, leucine and isoleucine biosynthesis - Chlamydia psittaci WC
KEGG pathway cpsw00290
Organism: Chlamydia psittaci WC (Prokaryotes > Bacteria > Chlamydiota > Chlamydia)
The steps and any description are KEGG's general ones. This genome's genes are matched to them by orthology.
Class: Metabolism > Amino acid metabolism

## Reactions
* 3-Methyl-2-oxobutanoic acid => L-Valine. L-Valine + H2O + NAD+ <=> 3-Methyl-2-oxobutanoic acid + Ammonia + NADH + H+ (R01434, EC 1.4.1.9). Catalysed by leucine dehydrogenase: ldh (B603_0907).
* (S)-3-Methyl-2-oxopentanoic acid => L-Isoleucine. L-Isoleucine + NAD+ + H2O <=> (S)-3-Methyl-2-oxopentanoic acid + Ammonia + NADH + H+ (R02196, EC 1.4.1.9). Catalysed by leucine dehydrogenase: ldh.
* L-Leucine <=> 4-Methyl-2-oxopentanoate. L-Leucine + H2O + NAD+ <=> 4-Methyl-2-oxopentanoate + Ammonia + NADH + H+ (R01088, EC 1.4.1.9). Catalysed by leucine dehydrogenase: ldh.

## Compounds on the reference map, across all species
Pyruvate; Acetyl-CoA; 2-Oxobutanoate; L-Leucine; 3-Methyl-2-oxobutanoic acid; L-Valine; L-Threonine; 4-Methyl-2-oxopentanoate; L-Isoleucine; (S)-3-Methyl-2-oxopentanoic acid; 2-Methylmaleate; alpha-Isopropylmalate; (R)-2-Methylmalate; 2-Isopropylmaleate; 3-Hydroxy-3-methyl-2-oxobutanoic acid; (2S)-2-Isopropyl-3-oxosuccinate; (R)-2,3-Dihydroxy-3-methylbutanoate; (2R,3S)-3-Isopropylmalate; (S)-2-Aceto-2-hydroxybutanoate; (R)-2,3-Dihydroxy-3-methylpentanoate; (S)-2-Acetolactate; D-erythro-3-Methylmalate; (R)-3-Hydroxy-3-methyl-2-oxopentanoate

## Related pathways
* Glycine, serine and threonine metabolism; Valine, leucine and isoleucine degradation; Pyruvate metabolism
